A KEGG organism pathway
Organism: Listeria monocytogenes SLCC2376 (serotype 4c) (Prokaryotes > Bacteria > Bacilli > Listeria)
Genes are placed on KEGG's reference pathway by orthology. The organism may not use every step.

[Reactions]
D-Ornithine <=> 5-Amino-2-oxopentanoic acid. D-Ornithine + 2-Oxo acid <=> 5-Amino-2-oxopentanoic acid + D-Amino acid (R02459, EC 2.6.1.21). Catalysed by D-alanine transaminase: dat (LMOSLCC2376_1577).
D-Arginine <=> 5-Guanidino-2-oxopentanoate. D-Arginine + 2-Oxo acid <=> 5-Guanidino-2-oxopentanoate + D-Amino acid (R02924, EC 2.6.1.21). Catalysed by D-alanine transaminase: dat.
L-Alanine <=> D-Alanine (R00401, EC 5.1.1.1). Catalysed by alanine racemase: alr (LMOSLCC2376_0855).
D-Alanine <=> Pyruvate. D-Alanine + 2-Oxoglutarate <=> Pyruvate + D-Glutamate (R01148, EC 2.6.1.21). Catalysed by D-alanine transaminase: dat.
D-Alanine => D-Alanyl-D-alanine. ATP + 2 D-Alanine <=> ADP + Orthophosphate + D-Alanyl-D-alanine (R01150, EC 6.3.2.4). Catalysed by D-alanine-D-alanine ligase: ddlA (LMOSLCC2376_0823).
D-Alanine <=> Pyruvate. D-Amino acid + Pyruvate <=> 2-Oxo acid + D-Alanine (R01344, EC 2.6.1.21). Catalysed by D-alanine transaminase: dat.
D-Alanine => O-D-Alanyl-poly(ribitol phosphate). ATP + D-Alanine + Poly(ribitol phosphate) <=> AMP + Diphosphate + O-D-Alanyl-poly(ribitol phosphate) (R02718, EC 6.1.1.13). Catalysed by D-alanine--poly(phosphoribitol) ligase subunit 1: dltA (LMOSLCC2376_0945); D-alanine--poly(phosphoribitol) ligase subunit 2: dltC (LMOSLCC2376_0943).
D-Glutamine => D-Glutamate. D-Glutamine + H2O <=> D-Glutamate + Ammonia (R01579, EC 3.5.1.2). Catalysed by phosphoribosylformylglycinamidine synthase subunit PurQ / glutaminase: purQ (LMOSLCC2376_1728).
D-Glutamate => UDP-N-acetylmuramoyl-L-alanyl-D-glutamate. ATP + UDP-N-acetylmuramoyl-L-alanine + D-Glutamate <=> ADP + Orthophosphate + UDP-N-acetylmuramoyl-L-alanyl-D-glutamate (R02783, EC 6.3.2.9). Catalysed by UDP-N-acetylmuramoylalanine--D-glutamate ligase: murD (LMOSLCC2376_1989).
L-Glutamate <=> D-Glutamate (R00260, EC 5.1.1.3). Catalysed by glutamate racemase: racE (LMOSLCC2376_1186).
D-Phenylalanine <=> Phenylpyruvate. D-Phenylalanine + 2-Oxoglutarate <=> Phenylpyruvate + D-Glutamate (R01582, EC 2.6.1.21). Catalysed by D-alanine transaminase: dat.
LL-2,6-Diaminoheptanedioate <=> meso-2,6-Diaminoheptanedioate (R02735, EC 5.1.1.7). Catalysed by diaminopimelate epimerase: dapF (LMOSLCC2376_1973).
meso-2,6-Diaminoheptanedioate => L-Lysine. meso-2,6-Diaminoheptanedioate <=> L-Lysine + CO2 (R00451, EC 4.1.1.20). Catalysed by diaminopimelate decarboxylase: lysA (LMOSLCC2376_1914).
D-Lysine => 6-Amino-2-oxohexanoate. D-Lysine + 2-Oxo acid <=> 6-Amino-2-oxohexanoate + D-Amino acid (R02851, EC 2.6.1.21). Catalysed by D-alanine transaminase: dat.

Name of this pathway: D-Amino acid metabolism - Listeria monocytogenes SLCC2376 (serotype 4c)
KEGG pathway lmon00470
Class: Metabolism > Metabolism of other amino acids
